Purine and Pyrimidine Biosynthesis in an organism or community that the file does not name
Subsystem of iECSP_1301 (pascalaldo/bigg_models_data), a genome-scale metabolic model of an organism or community that the file does not name. It holds 25 reactions and 22 genes.
The model file names no subsystems; reactions are grouped by the subsystem or pathway that their identifiers have in BiGG, VMH, KEGG or MetaCyc, so a group may be only a fragment of its pathway.

1. phosphoribosylaminoimidazole carboxylase (mutase rxn) (AIRC3), EC 5.4.99.18
   5-amino-1-(5-phospho-D-ribosyl)imidazole-4-carboxylate <=> 5-phosphoribosyl-5-carboxyaminoimidazole  (cytosol)
   Genes: ECSP_0597

2. aspartate carbamoyltransferase (ASPCT), EC 2.1.3.2
   L-Aspartate + Carbamoyl phosphate => N-Carbamoyl-L-aspartate + H+ + Phosphate  (cytosol)
   Genes: (ECSP_5346 and ECSP_5347) or ECSP_5347

3. dihydroorotase (DHORTS), EC 3.5.2.3
   (S)-Dihydroorotate + H2O <=> N-Carbamoyl-L-aspartate + H+  (cytosol)
   Genes: ECSP_1363

4. CTP synthase (glutamine) (CTPS2), EC 6.3.4.2
   ATP + L-Glutamine + H2O + UTP => ADP + CTP + L-Glutamate + 2 H+ + Phosphate  (cytosol)
   Genes: ECSP_3732

5. dihydoorotic acid dehydrogenase (quinone8) (DHORD2)
   (S)-Dihydroorotate + Ubiquinone-8 => Orotate + Ubiquinol-8  (cytosol)
   Genes: ECSP_1051

6. orotate phosphoribosyltransferase (ORPT), EC 2.4.2.10
   Orotidine 5'-phosphate + Diphosphate <=> Orotate + 5-Phospho-alpha-D-ribose 1-diphosphate  (cytosol)
   Genes: ECSP_4636

7. glutamine phosphoribosyldiphosphate amidotransferase (GLUPRT), EC 2.4.2.14
   L-Glutamine + H2O + 5-Phospho-alpha-D-ribose 1-diphosphate => L-Glutamate + Diphosphate + 5-Phospho-beta-D-ribosylamine  (cytosol)
   Genes: ECSP_3187

8. phosphoribosylglycinamide synthase (PRAGSr), EC 6.3.4.13
   ATP + Glycine + 5-Phospho-beta-D-ribosylamine <=> ADP + N1-(5-Phospho-D-ribosyl)glycinamide + H+ + Phosphate  (cytosol)
   Genes: ECSP_5075

9. phosphoribosylglycinamide formyltransferase (GARFT), EC 2.1.2.2
   10-Formyltetrahydrofolate + N1-(5-Phospho-D-ribosyl)glycinamide <=> N2-Formyl-N1-(5-phospho-D-ribosyl)glycinamide + H+ + 5,6,7,8-Tetrahydrofolate  (cytosol)
   Genes: ECSP_3439

10. phosphoribosylformylglycinamidine synthase (PRFGS), EC 6.3.5.3
   ATP + N2-Formyl-N1-(5-phospho-D-ribosyl)glycinamide + L-Glutamine + H2O => ADP + 2-(Formamido)-N1-(5-phospho-D-ribosyl)acetamidine + L-Glutamate + H+ + Phosphate  (cytosol)
   Genes: ECSP_3501

11. phosphoribosylaminoimidazole synthase (PRAIS), EC 6.3.3.1
   ATP + 2-(Formamido)-N1-(5-phospho-D-ribosyl)acetamidine => ADP + 5-amino-1-(5-phospho-D-ribosyl)imidazole + 2 H+ + Phosphate  (cytosol)
   Genes: ECSP_3438

12. phosphoribosylaminoimidazole carboxylase (AIRC2), EC 6.3.4.18
   5-amino-1-(5-phospho-D-ribosyl)imidazole + ATP + Bicarbonate => 5-phosphoribosyl-5-carboxyaminoimidazole + ADP + H+ + Phosphate  (cytosol)
   Genes: ECSP_0596

13. phosphoribosylaminoimidazolecarboxamide formyltransferase (AICART), EC 2.1.2.3
   10-Formyltetrahydrofolate + 5-Amino-1-(5-Phospho-D-ribosyl)imidazole-4-carboxamide <=> 5-Formamido-1-(5-phospho-D-ribosyl)imidazole-4-carboxamide + 5,6,7,8-Tetrahydrofolate  (cytosol)
   Genes: ECSP_5076

14. IMP cyclohydrolase (IMPC), EC 2.1.2.3, 3.5.4.10
   H2O + IMP <=> 5-Formamido-1-(5-phospho-D-ribosyl)imidazole-4-carboxamide  (cytosol)
   Genes: ECSP_5076

15. GAR transformylase-T (GART), EC 2.1.2, 2.1.2.-
   ATP + Formate + N1-(5-Phospho-D-ribosyl)glycinamide => ADP + N2-Formyl-N1-(5-phospho-D-ribosyl)glycinamide + H+ + Phosphate  (cytosol)
   Genes: ECSP_2423

16. dihydroorotic acid (menaquinone-8) (DHORD5)
   (S)-Dihydroorotate + Menaquinone 8 => Menaquinol 8 + Orotate  (cytosol)
   Genes: ECSP_1051

17. orotidine-5'-phosphate decarboxylase (OMPDC), EC 4.1.1.23
   H+ + Orotidine 5'-phosphate => CO2 + UMP  (cytosol)
   Genes: ECSP_1801

18. phosphoribosylaminoimidazolesuccinocarboxamide synthase (PRASCSi), EC 6.3.2.6
   5-amino-1-(5-phospho-D-ribosyl)imidazole-4-carboxylate + L-Aspartate + ATP => (S)-2-[5-Amino-1-(5-phospho-D-ribosyl)imidazole-4-carboxamido]succinate + ADP + H+ + Phosphate  (cytosol)
   Genes: ECSP_3415

19. adenylosuccinate lyase (ADSL2r), EC 4.3.2.2
   (S)-2-[5-Amino-1-(5-phospho-D-ribosyl)imidazole-4-carboxamido]succinate <=> 5-Amino-1-(5-Phospho-D-ribosyl)imidazole-4-carboxamide + Fumarate  (cytosol)
   Genes: ECSP_1511

20. adenylsuccinate lyase (ADSL1r), EC 4.3.2.2
   N6-(1,2-Dicarboxyethyl)-AMP <=> AMP + Fumarate  (cytosol)
   Genes: ECSP_1511

21. Fumarate dependent DHORD (DHORDfum), EC 1.3.98.1
   (S)-Dihydroorotate + Fumarate => Orotate + Succinate  (cytosol)

22. adenylosuccinate synthase (ADSS), EC 6.3.4.4
   L-Aspartate + GTP + IMP => N6-(1,2-Dicarboxyethyl)-AMP + GDP + 2 H+ + Phosphate  (cytosol)
   Genes: ECSP_5277

23. GMP reductase (GMPR), EC 1.7.1.7
   GMP + 2 H+ + NADPH => IMP + NADP+ + Ammonium  (cytosol)
   Genes: ECSP_0106

24. IMP dehydrogenase (IMPD), EC 1.1.1.205
   H2O + IMP + NAD+ => H+ + NADH + Xanthosine 5'-phosphate  (cytosol)
   Genes: ECSP_3448

25. GMP synthase (GMPS2), EC 6.3.5.2
   ATP + L-Glutamine + H2O + Xanthosine 5'-phosphate => AMP + L-Glutamate + GMP + 2 H+ + Diphosphate  (cytosol)
   Genes: ECSP_3447